Cardiolipin Biosynthesis CL(16:0/16:0/24:0/i-24:0) (SMP0223481)

Organism: Homo sapiens
Category: Metabolite Pathway / Metabolic

Summary
Cardiolipin (CL) is an important component of the inner mitochondrial membrane where it constitutes about 20% of the total lipid composition. It is essential for the optimal function of numerous enzymes that are involved in mitochondrial energy metabolism (Wikipedia). Cardiolipin biosynthesis occurs mainly in the mitochondria, but there also exists an alternative synthesis route for CDP-diacylglycerol that takes place in the endoplasmic reticulum. This second route may supplement this pathway. All membrane-localized enzymes are coloured dark green in the image. First, dihydroxyacetone phosphate (or glycerone phosphate) from glycolysis is used by the cytosolic enzyme glycerol-3-phosphate dehydrogenase [NAD(+)] to synthesize sn-glycerol 3-phosphate. Second, the mitochondrial outer membrane enzyme glycerol-3-phosphate acyltransferase esterifies an acyl-group to the sn-1 position of sn-glycerol 3-phosphate to form 1-acyl-sn-glycerol 3-phosphate (lysophosphatidic acid or LPA). Third, the enzyme 1-acyl-sn-glycerol-3-phosphate acyltransferase converts LPA into phosphatidic acid (PA or 1,2-diacyl-sn-glycerol 3-phosphate) by esterifying an acyl-group to the sn-2 position of the glycerol backbone. PA is then transferred to the inner mitochondrial membrane to continue cardiolipin synthesis. Fourth, magnesium-dependent phosphatidate cytidylyltransferase catalyzes the conversion of PA into CDP-diacylglycerol. Fifth, CDP-diacylglycerol--glycerol-3-phosphate 3-phosphatidyltransferase synthesizes phosphatidylglycerophosphate (PGP). Sixth, phosphatidylglycerophosphatase and protein-tyrosine phosphatase dephosphorylates PGP to form phosphatidylglycerol (PG). Last, cardiolipin synthase catalyzes the synthesis of cardiolipin by transferring a phosphatidyl group from a second CDP-diacylglycerol to PG. It requires a divalent metal cation cofactor.

Reactions among these elements
1. Dihydroxyacetone phosphate + NADH => Glycerol 3-phosphate + NAD; enzyme: Glycerol-3-phosphate dehydrogenase [NAD(+)], cytoplasmic (GPD1)

Proteins
Glycerol-3-phosphate dehydrogenase [NAD(+)], cytoplasmic (GPD1, P21695); 1-Acyl-sn-glycerol-3-phosphate acyltransferase epsilon (AGPAT5, Q9NUQ2); Phosphatidate cytidylyltransferase 2 (CDS2, O95674); CDP-diacylglycerol--glycerol-3-phosphate 3-phosphatidyltransferase, mitochondrial (PGS1, Q32NB8); Phosphatidylglycerophosphatase and protein-tyrosine phosphatase 1 (PTPMT1, Q8WUK0); Cardiolipin synthase (CRLS1, Q9UJA2); Glycerol-3-phosphate acyltransferase

Genes in the diagram
GPAM

Metabolites
CDP-DG(14:0/14:0); CDP-DG(16:0/14:0); Coenzyme A; Cytidine monophosphate; Cytidine triphosphate; Dihydroxyacetone phosphate; Glycerol 3-phosphate; Hydrogen Ion; LysoPA(16:0/0:0); NAD; NADH; Oleoyl-CoA; PA(16:0/14:0); PG(16:0/16:0); PGP(16:0/14:0); Phosphate; Pyrophosphate; Tetradecanoyl-CoA ; Water

References
PMID 16678169, PMID 21173190, PMID 22409430, PMID 16460752, PMID 24549054, PMID 7772607, PMID 14702039, PMID 17974005